One subsystem of Model Exported from COBRA Toolbox (emilpaulitz/PCM), a genome-scale metabolic model of an organism or community that the file does not name: 6 reactions and 4 genes.

1. S-adenosyl-L-methionine:2-methyl-6-phytyl-1,4-benzoquinol C3-methyltransferase, EC 2.1.1.295
   S-Adenosylmethionine + 2-Methyl-6-phytylquinol ⇌ Adenosylhomocysteine + H+, proton + 2,3-Dimethyl-5-phytylquinol  (chloroplast)
   Genes: LOC103716169

2. gamma-tocopherol lyase (decyclizing), EC 5.5.1.24
   2,3-Dimethyl-5-phytylquinol ⇌ gamma-Tocopherol  (chloroplast)
   Genes: LOC103702550

3. S-adenosyl-L-methionine:gamma-tocopherol 5-O-methyltransferase, EC 2.1.1.95
   S-Adenosylmethionine + gamma-Tocopherol → Adenosylhomocysteine + H+, proton + alpha-Tocopherol  (chloroplast)
   Genes: LOC103716652
   Note: Imported from aragem model, gpr from Uniprot

4. delta-tocopherol lyase (decyclizing), EC 5.5.1.24
   2-Methyl-6-phytylquinol ⇌ delta-Tocopherol  (chloroplast)
   Genes: LOC103702550

5. S-adenosyl-L-methionine:delta-tocopherol 5-O-methyltransferase, EC 2.1.1.95
   S-Adenosylmethionine + delta-Tocopherol → Adenosylhomocysteine + H+, proton + beta-Tocopherol  (chloroplast)
   Genes: LOC103716652
   Note: Imported from aragem model, gpr from Uniprot

6. 4-hydroxyphenylpyruvate:oxygen oxidoreductase (hydroxylating,decarboxylating); 1.13.11.27
   O2, oxygen + 3-(4-Hydroxyphenyl)pyruvate → CO2, carbon dioxide + Homogentisate  (chloroplast)
   Genes: AT1G06570

Genes: LOC103716652, LOC103716169, LOC103702550, AT1G06570

Subsystem: MetaCyc:vitamin E biosynthesis (tocopherols)